Pathway: Metabolic pathways - Salmonella enterica subsp. enterica serovar Tennessee (part 10 of 10)
KEGG pathway senc01100
Organism: Salmonella enterica subsp. enterica serovar Tennessee (Prokaryotes > Bacteria > Enterobacteria > Salmonella)
Derived from the reference map by orthology, which does not show that the pathway is active here.

[Further reactions]
Nicotinamide-beta-riboside <=> Nicotinamide D-ribonucleotide. ATP + Nicotinamide-beta-riboside <=> ADP + Nicotinamide D-ribonucleotide (R02324, EC 2.7.1.22). Catalysed by HTH-type transcriptional regulator, transcriptional repressor of NAD biosynthesis genes: SEET0819_06810.
Propane-1,2-diol <=> Propanal. Propane-1,2-diol <=> Propanal + H2O (R02376, EC 4.2.1.28). Catalysed by propanediol dehydratase large subunit: pduC (SEET0819_17345); propanediol dehydratase medium subunit: pduD (SEET0819_17350); propanediol dehydratase small subunit: pduE (SEET0819_17355).
Propane-1-ol <=> Propanal. Propane-1-ol + NAD+ <=> Propanal + NADH + H+ (R02377, EC 1.1.1.202). Catalysed by 1-propanol dehydrogenase: SEET0819_17405.
L-Rhamnose <=> L-Rhamnulose (R02437, EC 5.3.1.14). Catalysed by L-rhamnose isomerase: SEET0819_04070.
L-Rhamnulose <=> L-Rhamnulose 1-phosphate. ATP + L-Rhamnulose <=> ADP + L-Rhamnulose 1-phosphate (R03014, EC 2.7.1.5). Catalysed by rhamnulokinase: rhaB.
L-Rhamnulose 1-phosphate <=> Glycerone phosphate. L-Rhamnulose 1-phosphate <=> Glycerone phosphate + (S)-Lactaldehyde (R02263, EC 4.1.2.19). Catalysed by rhamnulose-1-phosphate aldolase: SEET0819_04065.
L-Rhamnonate <=> 2-Dehydro-3-deoxy-L-rhamnonate. L-Rhamnonate <=> 2-Dehydro-3-deoxy-L-rhamnonate + H2O (R03774, EC 4.2.1.90). Catalysed by L-rhamnonate dehydratase: SEET0819_18545.
2-Dehydro-3-deoxy-L-rhamnonate <=> (S)-Lactaldehyde. 2-Dehydro-3-deoxy-L-rhamnonate <=> (S)-Lactaldehyde + Pyruvate (R02261, EC 4.1.2.53). Catalysed by 2-dehydro-3-deoxy-L-rhamnonate aldolase: SEET0819_18535.
Deoxycytidine <=> Deoxyuridine. Deoxycytidine + H2O <=> Deoxyuridine + Ammonia (R02485, EC 3.5.4.5). Catalysed by cytidine deaminase: SEET0819_18090.
Deoxyuridine <=> dUMP. ATP + Deoxyuridine <=> ADP + dUMP (R02099, EC 2.7.1.21). Catalysed by thymidine kinase: SEET0819_15490.
Deoxyuridine <=> dUMP. dUMP + H2O <=> Deoxyuridine + Orthophosphate (R02102, EC 3.1.3.5, 3.1.3.89, 3.1.3.-). Catalysed by 5'-nucleotidase: SEET0819_10375; 5'/3'-nucleotidase: surE; 5'-deoxynucleotidase: SEET0819_18750; pyrimidine 5'-nucleotidase: SEET0819_06705; 5'-nucleotidase / UDP-sugar diphosphatase: ushA.
Deoxyuridine <=> Uracil. Deoxyuridine + Orthophosphate <=> Uracil + 2-Deoxy-D-ribose 1-phosphate (R02484, EC 2.4.2.3, 2.4.2.4, 2.4.2.1). Catalysed by uridine phosphorylase: SEET0819_03405, SEET0819_03680; thymidine phosphorylase: SEET0819_06750; purine-nucleoside phosphorylase: SEET0819_19560; purine-nucleoside phosphorylase: deoD.
(R)-Lactaldehyde <=> Methylglyoxal. (R)-Lactaldehyde + NAD+ <=> Methylglyoxal + NADH + H+ (R02527, EC 1.1.1.79). Catalysed by glyoxylate/hydroxypyruvate reductase: ghrA.
(R)-S-Lactoylglutathione <=> Methylglyoxal. (R)-S-Lactoylglutathione <=> Glutathione + Methylglyoxal (R02530, EC 4.4.1.5). Catalysed by lactoylglutathione lyase: SEET0819_13835.
Mannitol <=> D-Mannitol 1-phosphate. Protein N(pi)-phospho-L-histidine + Mannitol <=> Protein histidine + D-Mannitol 1-phosphate (R02704, EC 2.7.1.197). Catalysed by mannitol PTS system EIICBA or EIICB component: SEET0819_02185.
beta-D-Fructose 6-phosphate <=> alpha-D-Glucose 6-phosphate. alpha-D-Glucose 6-phosphate <=> beta-D-Fructose 6-phosphate (R02740, EC 5.3.1.9). Catalysed by glucose-6-phosphate isomerase: pgi.
2-Deoxy-D-ribose 1-phosphate <=> 2-Deoxy-D-ribose 5-phosphate (R02749, EC 5.4.2.7). Catalysed by phosphopentomutase: SEET0819_06755.
2-Deoxy-D-ribose 5-phosphate <=> D-Glyceraldehyde 3-phosphate. 2-Deoxy-D-ribose 5-phosphate <=> D-Glyceraldehyde 3-phosphate + Acetaldehyde (R01066, EC 4.1.2.4). Catalysed by deoxyribose-phosphate aldolase: SEET0819_06745.
2-Deoxy-D-ribose 5-phosphate <=> Deoxyribose. 2-Deoxy-D-ribose 5-phosphate + ADP <=> Deoxyribose + ATP (R02750, EC 2.7.1.15, 2.7.1.229). Catalysed by ribokinase: SEET0819_03285; deoxyribokinase: SEET0819_02790.
3-Oxoacyl-[acyl-carrier protein] <=> (3R)-3-Hydroxyacyl-[acyl-carrier protein]. (3R)-3-Hydroxyacyl-[acyl-carrier protein] + NADP+ <=> 3-Oxoacyl-[acyl-carrier protein] + NADPH + H+ (R02767, EC 1.1.1.100). Catalysed by 3-oxoacyl-[acyl-carrier protein] reductase: fabG.
(3R)-3-Hydroxyacyl-[acyl-carrier protein] <=> trans-2,3-Dehydroacyl-[acyl-carrier protein]. (3R)-3-Hydroxyacyl-[acyl-carrier protein] <=> trans-2,3-Dehydroacyl-[acyl-carrier protein] + H2O (R10208, EC 4.2.1.59). Catalysed by 3-hydroxyacyl-[acyl-carrier protein] dehydratase / trans-2-decenoyl-[acyl-carrier protein] isomerase: SEET0819_11990; 3-hydroxyacyl-[acyl-carrier-protein] dehydratase: SEET0819_08065.
UDP-N-acetylmuramoyl-L-alanine <=> UDP-N-acetylmuramoyl-L-alanyl-D-glutamate. ATP + UDP-N-acetylmuramoyl-L-alanine + D-Glutamate <=> ADP + Orthophosphate + UDP-N-acetylmuramoyl-L-alanyl-D-glutamate (R02783, EC 6.3.2.9). Catalysed by UDP-N-acetylmuramoylalanine--D-glutamate ligase: murD (SEET0819_07510).
UDP-N-acetylmuramoyl-L-alanyl-gamma-D-glutamyl-L-lysine <=> UDPMurNAc(oyl-L-Ala-D-gamma-Glu-L-Lys-D-Ala-D-Ala). ATP + UDP-N-acetylmuramoyl-L-alanyl-gamma-D-glutamyl-L-lysine + D-Alanyl-D-alanine <=> ADP + Orthophosphate + UDPMurNAc(oyl-L-Ala-D-gamma-Glu-L-Lys-D-Ala-D-Ala) (R04573, EC 6.3.2.10). Catalysed by UDP-N-acetylmuramoyl-tripeptide--D-alanyl-D-alanine ligase: murF.
UDPMurNAc(oyl-L-Ala-D-gamma-Glu-L-Lys-D-Ala-D-Ala) <=> MurAc(oyl-L-Ala-D-gamma-Glu-L-Lys-D-Ala-D-Ala)-diphospho-undecaprenol. UDPMurNAc(oyl-L-Ala-D-gamma-Glu-L-Lys-D-Ala-D-Ala) + di-trans,poly-cis-Undecaprenyl phosphate <=> UMP + MurAc(oyl-L-Ala-D-gamma-Glu-L-Lys-D-Ala-D-Ala)-diphospho-undecaprenol (R05629, EC 2.7.8.13). Catalysed by phospho-N-acetylmuramoyl-pentapeptide-transferase: mraY.
MurAc(oyl-L-Ala-D-gamma-Glu-L-Lys-D-Ala-D-Ala)-diphospho-undecaprenol <=> Undecaprenyl-diphospho-N-acetylmuramoyl-(N-acetylglucosamine)-L-alanyl-gamma-D-glutamyl-L-lysyl-D-alanyl-D-alanine. MurAc(oyl-L-Ala-D-gamma-Glu-L-Lys-D-Ala-D-Ala)-diphospho-undecaprenol + UDP-N-acetyl-alpha-D-glucosamine <=> Undecaprenyl-diphospho-N-acetylmuramoyl-(N-acetylglucosamine)-L-alanyl-gamma-D-glutamyl-L-lysyl-D-alanyl-D-alanine + UDP (R05662, EC 2.4.1.227). Catalysed by UDP-N-acetylglucosamine--N-acetylmuramyl-(pentapeptide) pyrophosphoryl-undecaprenol N-acetylglucosamine transferase: murG.
XTP <=> Xanthosine 5'-phosphate. XTP + H2O <=> Xanthosine 5'-phosphate + Diphosphate (R02720, EC 3.6.1.66). Catalysed by XTP/dITP diphosphohydrolase: SEET0819_22495.
Pantetheine <=> Pantetheine 4'-phosphate. ATP + Pantetheine <=> ADP + Pantetheine 4'-phosphate (R02971, EC 2.7.1.33). Catalysed by type I pantothenate kinase: SEET0819_04505.
UDP-N-acetylmuramoyl-L-alanine <=> UDP-N-acetylmuramate. ATP + UDP-N-acetylmuramate + L-Alanine <=> ADP + Orthophosphate + UDP-N-acetylmuramoyl-L-alanine (R03193, EC 6.3.2.8). Catalysed by UDP-N-acetylmuramate--alanine ligase: SEET0819_07525.
O-Acetyl-L-homoserine <=> L-Cystathionine. O-Acetyl-L-homoserine + L-Cysteine <=> L-Cystathionine + Acetate (R03217, EC 2.5.1.48). Catalysed by cystathionine gamma-synthase: SEET0819_04345.
3-Hydroxyphenylacetate <=> 3,4-Dihydroxyphenylacetate. 3-Hydroxyphenylacetate + Oxygen + NADH + H+ <=> 3,4-Dihydroxyphenylacetate + NAD+ + H2O (R03299, EC 1.14.14.9). Catalysed by 4-hydroxyphenylacetate 3-monooxygenase: SEET0819_12155; flavin reductase (NADH): hpaC.
2',3'-Cyclic AMP <=> 3'-AMP. 2',3'-Cyclic AMP + H2O <=> 3'-AMP (R03537, EC 3.1.4.16). Catalysed by 2',3'-cyclic-nucleotide 2'-phosphodiesterase / 3'-nucleotidase: cpdB (SEET0819_05885).
3'-AMP <=> Adenosine. 3'-AMP + H2O <=> Adenosine + Orthophosphate (R01562, EC 3.1.3.6). Catalysed by 2',3'-cyclic-nucleotide 2'-phosphodiesterase / 3'-nucleotidase: cpdB; 5'/3'-nucleotidase: surE.
2',3'-Cyclic UMP <=> 3'-UMP. 2',3'-Cyclic UMP + H2O <=> 3'-UMP (R03538, EC 3.1.4.16). Catalysed by 2',3'-cyclic-nucleotide 2'-phosphodiesterase / 3'-nucleotidase: cpdB.
3'-UMP <=> Uridine. 3'-UMP + H2O <=> Uridine + Orthophosphate (R01877, EC 3.1.3.6). Catalysed by 2',3'-cyclic-nucleotide 2'-phosphodiesterase / 3'-nucleotidase: cpdB; 5'/3'-nucleotidase: surE.
Carbamate <=> Carbamoyl phosphate. ATP + Carbamate <=> ADP + Carbamoyl phosphate (R01395, EC 2.7.2.2, 6.3.5.5). Catalysed by carbamate kinase: SEET0819_06200, SEET0819_09615; carbamoyl-phosphate synthase large subunit: carB; carbamoyl-phosphate synthase small subunit: SEET0819_07220.
L-Selenocysteine <=> L-Alanine + Hydrogen selenide. L-Selenocysteine + Reduced acceptor <=> Hydrogen selenide + L-Alanine + Acceptor (R03599, EC 4.4.1.16). Catalysed by cysteine desulfurase / selenocysteine lyase: SEET0819_13505.
Hydrogen selenide <=> Selenophosphoric acid. ATP + Hydrogen selenide + H2O <=> AMP + Selenophosphoric acid + Orthophosphate (R03595, EC 2.7.9.3). Catalysed by selenide, water dikinase: SEET0819_13135.
Selenophosphoric acid <=> L-Selenocysteinyl-tRNA(Sec). L-Seryl-tRNA(Sec) + Selenophosphoric acid <=> L-Selenocysteinyl-tRNA(Sec) + Orthophosphate (R08219, EC 2.9.1.1). Catalysed by L-seryl-tRNA(Ser) seleniumtransferase: SEET0819_02175, SEET0819_06100.
Linoleate <=> Phosphatidylcholine. Phosphatidylcholine + H2O <=> 1-Acyl-sn-glycero-3-phosphocholine + Linoleate (R07064, EC 3.1.1.4). Catalysed by phospholipase A1/A2: SEET0819_03620.
Glutaminyl-tRNA <=> L-Glutamine. ATP + L-Glutamine + tRNA(Gln) <=> AMP + Diphosphate + Glutaminyl-tRNA (R03652, EC 6.1.1.18). Catalysed by glutaminyl-tRNA synthetase: SEET0819_10400.
Phylloquinone <=> Phylloquinol. Phylloquinone + NADH + H+ <=> Phylloquinol + NAD+ (R03816, EC 1.6.5.2). Catalysed by NAD(P)H dehydrogenase (quinone): SEET0819_12250; NAD(P)H dehydrogenase (quinone): SEET0819_05875.
2',3'-Cyclic CMP <=> 3'-CMP. 2',3'-Cyclic CMP + H2O <=> 3'-CMP (R03929, EC 3.1.4.16). Catalysed by 2',3'-cyclic-nucleotide 2'-phosphodiesterase / 3'-nucleotidase: cpdB.
3'-CMP <=> Cytidine. 3'-CMP + H2O <=> Cytidine + Orthophosphate (R02370, EC 3.1.3.6). Catalysed by 2',3'-cyclic-nucleotide 2'-phosphodiesterase / 3'-nucleotidase: cpdB; 5'/3'-nucleotidase: surE.
3-Hydroxyisovaleryl-CoA <=> 3-Methylcrotonyl-CoA. 3-Hydroxyisovaleryl-CoA <=> 3-Methylcrotonyl-CoA + H2O (R04137, EC 4.2.1.17). Catalysed by 3-hydroxyacyl-CoA dehydrogenase / enoyl-CoA hydratase / 3-hydroxybutyryl-CoA epimerase: fadJ; 3-hydroxyacyl-CoA dehydrogenase / enoyl-CoA hydratase / 3-hydroxybutyryl-CoA epimerase / enoyl-CoA isomerase: fadB.
2-Aminoethylphosphonate <=> Phosphonoacetaldehyde. 2-Aminoethylphosphonate + Pyruvate <=> Phosphonoacetaldehyde + L-Alanine (R04152, EC 2.6.1.37). Catalysed by 2-aminoethylphosphonate-pyruvate transaminase: SEET0819_09115.
alpha-D-Galactosyl-(1->4)-beta-D-galactosyl-(1->4)-beta-D-glucosyl-(1<->1)-ceramide <=> Lactosylceramide. alpha-D-Galactosyl-(1->4)-beta-D-galactosyl-(1->4)-beta-D-glucosyl-(1<->1)-ceramide + H2O <=> D-Galactose + Lactosylceramide (R03618, EC 3.2.1.22). Catalysed by alpha-galactosidase: SEET0819_05315.
(2S,3S)-3-Hydroxy-2-methylbutanoyl-CoA <=> 2-Methylacetoacetyl-CoA. (2S,3S)-3-Hydroxy-2-methylbutanoyl-CoA + NAD+ <=> 2-Methylacetoacetyl-CoA + NADH + H+ (R04203, EC 1.1.1.35). Catalysed by 3-hydroxyacyl-CoA dehydrogenase / enoyl-CoA hydratase / 3-hydroxybutyryl-CoA epimerase: fadJ; 3-hydroxyacyl-CoA dehydrogenase / enoyl-CoA hydratase / 3-hydroxybutyryl-CoA epimerase / enoyl-CoA isomerase: fadB.
(2S,3S)-3-Hydroxy-2-methylbutanoyl-CoA <=> 2-Methylbut-2-enoyl-CoA. (2S,3S)-3-Hydroxy-2-methylbutanoyl-CoA <=> 2-Methylbut-2-enoyl-CoA + H2O (R04204, EC 4.2.1.17). Catalysed by 3-hydroxyacyl-CoA dehydrogenase / enoyl-CoA hydratase / 3-hydroxybutyryl-CoA epimerase: fadJ; 3-hydroxyacyl-CoA dehydrogenase / enoyl-CoA hydratase / 3-hydroxybutyryl-CoA epimerase / enoyl-CoA isomerase: fadB.
L-Selenocysteine <=> L-Selenocystathionine. O-Phosphorylhomoserine + L-Selenocysteine <=> L-Selenocystathionine + Orthophosphate (R04944, EC 2.5.1.48). Catalysed by cystathionine gamma-synthase: SEET0819_04345.
L-Selenocystathionine <=> Selenohomocysteine. L-Selenocystathionine + H2O <=> Selenohomocysteine + Ammonia + Pyruvate (R04941, EC 4.4.1.13). Catalysed by cysteine-S-conjugate beta-lyase: SEET0819_15095, SEET0819_22810; cysteine-S-conjugate beta-lyase: SEET0819_14475.
Selenohomocysteine <=> L-Selenomethionine. Selenohomocysteine + 5-Methyltetrahydropteroyltri-L-glutamate <=> L-Selenomethionine + Tetrahydropteroyltri-L-glutamate (R09365, EC 2.1.1.13, 2.1.1.14). Catalysed by 5-methyltetrahydrofolate--homocysteine methyltransferase: metH; 5-methyltetrahydropteroyltriglutamate--homocysteine methyltransferase: SEET0819_03660.
L-Selenomethionine <=> Selenomethionyl-tRNA(Met). ATP + L-Selenomethionine + tRNA(Met) <=> AMP + Diphosphate + Selenomethionyl-tRNA(Met) (R04773, EC 6.1.1.10). Catalysed by methionyl-tRNA synthetase: metG (SEET0819_17945).
L-Selenocysteine <=> L-Selenocystathionine. O-Succinyl-L-homoserine + L-Selenocysteine <=> L-Selenocystathionine + Succinate (R04946, EC 2.5.1.48). Catalysed by cystathionine gamma-synthase: SEET0819_04345.
2',3'-Cyclic GMP <=> Guanosine 3'-phosphate. 2',3'-Cyclic GMP + H2O <=> Guanosine 3'-phosphate (R05135, EC 3.1.4.16). Catalysed by 2',3'-cyclic-nucleotide 2'-phosphodiesterase / 3'-nucleotidase: cpdB.
Guanosine 3'-phosphate <=> Guanosine. Guanosine 3'-phosphate + H2O <=> Guanosine + Orthophosphate (R02148, EC 3.1.3.6). Catalysed by 2',3'-cyclic-nucleotide 2'-phosphodiesterase / 3'-nucleotidase: cpdB; 5'/3'-nucleotidase: surE.
trans-3-Chloroallyl aldehyde <=> trans-3-Chloro-2-propene-1-ol. trans-3-Chloro-2-propene-1-ol + NAD+ <=> trans-3-Chloroallyl aldehyde + NADH + H+ (R05233, EC 1.1.1.1). Catalysed by alcohol dehydrogenase: SEET0819_04060; S-(hydroxymethyl)glutathione dehydrogenase / alcohol dehydrogenase: SEET0819_14830; acetaldehyde dehydrogenase / alcohol dehydrogenase: SEET0819_11060, SEET0819_15485; alcohol dehydrogenase, propanol-preferring: adhP.
cis-3-Chloroallyl aldehyde <=> cis-3-Chloro-2-propene-1-ol. cis-3-Chloro-2-propene-1-ol + NAD+ <=> cis-3-Chloroallyl aldehyde + NADH + H+ (R05234, EC 1.1.1.1). Catalysed by alcohol dehydrogenase: SEET0819_04060; S-(hydroxymethyl)glutathione dehydrogenase / alcohol dehydrogenase: SEET0819_14830; acetaldehyde dehydrogenase / alcohol dehydrogenase: SEET0819_11060, SEET0819_15485; alcohol dehydrogenase, propanol-preferring: adhP.
cis-2-Chloro-4-carboxymethylenebut-2-en-1,4-olide <=> 2-Chloromaleylacetate. cis-2-Chloro-4-carboxymethylenebut-2-en-1,4-olide + H2O <=> 2-Chloromaleylacetate (R05511, EC 3.1.1.45). Catalysed by carboxymethylenebutenolidase: SEET0819_03675.
D-Galactarate <=> 5-Dehydro-4-deoxy-D-glucarate. D-Galactarate <=> 5-Dehydro-4-deoxy-D-glucarate + H2O (R05608, EC 4.2.1.42). Catalysed by galactarate dehydratase: garD (SEET0819_23255); L-talarate/galactarate dehydratase: SEET0819_02245.
Reduced riboflavin <=> Riboflavin. Reduced riboflavin + NADP+ <=> Riboflavin + NADPH + H+ (R05707, EC 1.5.1.41). Catalysed by NAD(P)H-flavin reductase: fre.
Cobalt-precorrin 3 <=> Cobalt-precorrin 4. Cobalt-precorrin 3 + S-Adenosyl-L-methionine <=> Cobalt-precorrin 4 + S-Adenosyl-L-homocysteine (R05809, EC 2.1.1.131). Catalysed by precorrin-3B C17-methyltransferase / cobalt-factor III methyltransferase: cbiH.
D-Sorbitol <=> Sorbitol 6-phosphate. Protein N(pi)-phospho-L-histidine + D-Sorbitol <=> Protein histidine + Sorbitol 6-phosphate (R05820, EC 2.7.1.198). Catalysed by glucitol/sorbitol PTS system EIIA component: SEET0819_20990; glucitol/sorbitol PTS system EIIB component: srlE (SEET0819_20985); glucitol/sorbitol PTS system EIIC component: srlA (SEET0819_20980).
Sorbitol 6-phosphate <=> D-Fructose 6-phosphate. Sorbitol 6-phosphate + NAD+ <=> D-Fructose 6-phosphate + NADH + H+ (R07133, EC 1.1.1.140). Catalysed by sorbitol-6-phosphate 2-dehydrogenase: SEET0819_20995.
L-Allothreonine <=> Glycine. L-Allothreonine <=> Glycine + Acetaldehyde (R06171, EC 4.1.2.48). Catalysed by threonine aldolase: SEET0819_11605.
Quinate <=> 3-Dehydroquinate. Quinate + NADP+ <=> 3-Dehydroquinate + NADPH + H+ (R06846, EC 1.1.1.282). Catalysed by quinate/shikimate dehydrogenase: SEET0819_13440.
1-(1-Alkenyl)-sn-glycero-3-phosphoethanolamine <=> O-1-Alk-1-enyl-2-acyl-sn-glycero-3-phosphoethanolamine. O-1-Alk-1-enyl-2-acyl-sn-glycero-3-phosphoethanolamine + H2O <=> 1-(1-Alkenyl)-sn-glycero-3-phosphoethanolamine + Carboxylate (R07379, EC 3.1.1.4). Catalysed by phospholipase A1/A2: SEET0819_03620.
(R)-Lipoate <=> Lipoyl-AMP. ATP + (R)-Lipoate <=> Diphosphate + Lipoyl-AMP (R07770, EC 6.3.1.20). Catalysed by lipoate---protein ligase: lplA.
4-Fluoromuconolactone <=> 2-Maleylacetate. 4-Fluoromuconolactone + H2O <=> 2-Maleylacetate + Hydrofluoric acid (R08121, EC 3.1.1.45). Catalysed by carboxymethylenebutenolidase: SEET0819_03675.
FADH2 <=> FAD. FADH2 + NAD+ <=> FAD + NADH + H+ (R09748, EC 1.5.1.36). Catalysed by flavin reductase (NADH): hpaC.
Reduced riboflavin <=> Riboflavin. Reduced riboflavin + NAD+ <=> Riboflavin + NADH + H+ (R09750, EC 1.5.1.36, 1.5.1.41). Catalysed by flavin reductase (NADH): hpaC; NAD(P)H-flavin reductase: fre.
1D-chiro-Inositol <=> 1-Keto-D-chiro-inositol. 1D-chiro-Inositol + NAD+ <=> 1-Keto-D-chiro-inositol + NADH + H+ (R09951, EC 1.1.1.369). Catalysed by myo-inositol 2-dehydrogenase / D-chiro-inositol 1-dehydrogenase: SEET0819_06000, SEET0819_06035.
1-Keto-D-chiro-inositol <=> 2,4,6/3,5-Pentahydroxycyclohexanone (R09952, EC 5.3.99.11). Catalysed by 2-keto-myo-inositol isomerase: SEET0819_06010, SEET0819_06045.
Linamarin <=> Acetone cyanohydrin. Linamarin + H2O <=> Acetone cyanohydrin + beta-D-Glucose (R10040, EC 3.2.1.21). Catalysed by beta-glucosidase: SEET0819_18005.
Biotin sulfoxide <=> Biotin. Biotin sulfoxide + NADPH + H+ <=> Biotin + NADP+ + H2O (R10127, EC 1.-.-.-). Catalysed by biotin/methionine sulfoxide reductase: SEET0819_01950.
Propane-1,2-diol <=> Hydroxyacetone. Propane-1,2-diol + NAD+ <=> Hydroxyacetone + NADH + H+ (R10717, EC 1.1.1.6). Catalysed by glycerol dehydrogenase: gldA.
L-Allothreonine <=> L-2-Amino-3-oxobutanoic acid. L-Allothreonine + NADP+ <=> L-2-Amino-3-oxobutanoic acid + NADPH + H+ (R10851, EC 1.1.1.381). Catalysed by 3-hydroxy acid dehydrogenase / malonic semialdehyde reductase: SEET0819_14220.
(S)-2-Aminobutanoate <=> 2-Oxobutanoate. (S)-2-Aminobutanoate + 2-Oxoglutarate <=> 2-Oxobutanoate + L-Glutamate (R10991, EC 2.6.1.42). Catalysed by branched-chain amino acid aminotransferase: SEET0819_03360.
(S)-2-Aminobutanoate <=> gamma-L-Glutamyl-L-2-aminobutyrate. ATP + L-Glutamate + (S)-2-Aminobutanoate <=> ADP + Orthophosphate + gamma-L-Glutamyl-L-2-aminobutyrate (R10993, EC 6.3.2.2). Catalysed by glutamate---cysteine ligase: SEET0819_20905.
gamma-L-Glutamyl-L-2-aminobutyrate <=> Ophthalmate. ATP + gamma-L-Glutamyl-L-2-aminobutyrate + Glycine <=> ADP + Orthophosphate + Ophthalmate (R10994, EC 6.3.2.3). Catalysed by glutathione synthase: SEET0819_22455.
(R)-Lipoate <=> Enzyme N6-(lipoyl)lysine. ATP + (R)-Lipoate + [Lipoyl-carrier protein]-L-lysine <=> Protein N6-(lipoyl)lysine + AMP + Diphosphate (R11143, EC 6.3.1.20). Catalysed by lipoate---protein ligase: lplA.
H. pylori KDO2-lipid IVA <=> Stearoyl-KDO2-lipid IVA. Octadecanoyl-[acyl-carrier protein] + H. pylori KDO2-lipid IVA <=> Stearoyl-KDO2-lipid IVA + Acyl-carrier protein (R12193, EC 2.3.1.-). Catalysed by Kdo2-lipid IVA lauroyltransferase/acyltransferase: SEET0819_12420.
Acyl-[acyl-carrier protein] <=> Acyl phosphate. Acyl-[acyl-carrier protein] + Orthophosphate <=> Acyl phosphate + Acyl-carrier protein (R12240, EC 2.3.1.274). Catalysed by phosphate acyltransferase: SEET0819_12605.
(R)-Lipoate <=> Lipoylprotein. ATP + (R)-Lipoate + Glycine cleavage system H <=> Lipoylprotein + AMP + Diphosphate (R12433, EC 6.3.1.20). Catalysed by lipoate---protein ligase: lplA.
Dihydrolipoate <=> Dihydrolipoyl-AMP. ATP + Dihydrolipoate <=> Dihydrolipoyl-AMP + Diphosphate (R12434). Catalysed by lipoate---protein ligase: lplA.
Daidzin <=> Daidzein. Daidzin + H2O <=> Daidzein + beta-D-Glucose (R13051, EC 3.2.1.21). Catalysed by beta-glucosidase: SEET0819_18005.
Acyl-[acyl-carrier protein] + Malonyl-[acyl-carrier protein] <=> 3-Oxoacyl-[acyl-carrier protein] + CO2 + Acyl-carrier protein (R02768, EC 2.3.1.179, 2.3.1.41). Catalysed by 3-oxoacyl-[acyl-carrier-protein] synthase I: SEET0819_18990; 3-oxoacyl-[acyl-carrier-protein] synthase II: SEET0819_12630.

[Other genes on the map]
SEET0819_03215: ATP synthase F0F1 subunit A [K02108]
SEET0819_03205: ATP F0F1 synthase subunit B [K02109]
SEET0819_03210: ATP F0F1 synthase subunit C [K02110]
SEET0819_03195: ATP F0F1 synthase subunit alpha [K02111; EC 7.1.2.2, 7.2.2.1]
SEET0819_03185: ATP synthase F0F1 subunit beta [K02112; EC 7.1.2.2, 7.2.2.1]
SEET0819_03200: ATP F0F1 synthase subunit delta [K02113]
atpC (SEET0819_03180): ATP synthase F0F1 subunit epsilon [K02114]
SEET0819_03190: ATP F0F1 synthase subunit gamma [K02115]
SEET0819_09165: cytochrome o ubiquinol oxidase subunit III [K02299]
SEET0819_09160: cytochrome o ubiquinol oxidase subunit IV [K02300]
fucU (SEET0819_21755): L-fucose mutarotase [K02431; EC 5.1.3.29]
nagB (SEET0819_10390): glucosamine-6-phosphate deaminase [K02564; EC 3.5.99.6]
SEET0819_02355: UDP-D-galactose:(glucosyl)lipopolysaccharide-1,6-D-galactosyltransferase [K02840; EC 2.4.1.-]
SEET0819_02320: ADP-heptose--LPS heptosyltransferase [K02841; EC 2.4.99.23]
SEET0819_02315: ADP-heptose--LPS heptosyltransferase [K02843; EC 2.4.99.24]
SEET0819_02370: glucosyltransferase I RfaG [K02844; EC 2.4.1.-]
SEET0819_02325: O-antigen ligase [K02847; EC 2.4.99.26]
SEET0819_02365: heptose kinase [K02848; EC 2.7.1.235]
SEET0819_02375: lipopolysaccharide core heptosyltransferase RfaQ [K02849; EC 2.4.99.25]
SEET0819_02340: heptose kinase [K02850; EC 2.7.1.-]
SEET0819_02350: lipopolysaccharide 1,3-galactosyltransferase [K03278; EC 2.4.1.44]
SEET0819_02345: lipopolysaccharide 1,2-glucosyltransferase [K03279; EC 2.4.1.58]
SEET0819_02330: lipopolysaccharide 1,2-N-acetylglucosaminetransferase [K03280; EC 2.4.1.56]
SEET0819_02955: trimethylamine N-oxide reductase cytochrome c-type subunit [K03532]
torD (SEET0819_02945): chaperone protein TorD [K03533]
SEET0819_07490: cell division protein FtsI [K03587; EC 3.4.16.4]
SEET0819_15925: peptidoglycan synthase [K03587; EC 3.4.16.4]
mtgA (SEET0819_00235): peptidoglycan transglycosylase [K03814; EC 2.4.99.28]
SEET0819_12700: NADH dehydrogenase [K03885; EC 1.6.5.9]
mrcB (SEET0819_07880): bifunctional glycosyl transferase/transpeptidase [K05365; EC 2.4.99.28, 3.4.16.4]
mrcA (SEET0819_01060): penicillin-binding protein 1A [K05366; EC 2.4.99.28, 3.4.16.4]
SEET0819_20105: penicillin-binding protein 1C [K05367; EC 2.4.99.28]
SEET0819_10165: penicillin-binding protein 2 [K05515; EC 3.4.16.4]
SEET0819_16565: penicillin-binding protein [K05515; EC 3.4.16.4]
SEET0819_10150: D-alanyl-D-alanine carboxypeptidase [K07258; EC 3.4.16.4]
SEET0819_11250: peptidase M15 [K07258; EC 3.4.16.4]
SEET0819_17455: D-alanyl-D-alanine carboxypeptidase [K07258; EC 3.4.16.4]
SEET0819_00105: D-alanyl-D-alanine carboxypeptidase [K07259; EC 3.4.16.4, 3.4.21.-]
SEET0819_03920: alpha-glucosidase [K15922; EC 3.2.1.199]
SEET0819_19840: beta-lactamase [K21469; EC 3.4.16.4]
SEET0819_23345: hypothetical protein [K24843]
SEET0819_03925: aldose epimerase [K28636; EC 5.1.3.43]
SEET0819_15810: hypothetical protein [K29029; EC 5.3.2.2]

[Modules complete in this genome]
Valine/isoleucine biosynthesis, pyruvate => valine / 2-oxobutanoate => isoleucine (M00019)
Serine biosynthesis, glycerate-3P => serine (M00020)
Cysteine biosynthesis, serine => cysteine (M00021)
Shikimate pathway, phosphoenolpyruvate + erythrose-4P => chorismate (M00022)
Tryptophan biosynthesis, chorismate => tryptophan (M00023)
Phenylalanine biosynthesis, chorismate => phenylpyruvate => phenylalanine (M00024)
Tyrosine biosynthesis, chorismate => HPP => tyrosine (M00025)
Riboflavin biosynthesis, plants and bacteria, GTP => riboflavin/FMN/FAD (M00125)
Tetrahydrofolate biosynthesis, GTP => THF (M00126)
Fumarate reductase, prokaryotes (M00150)
C10-C20 isoprenoid biosynthesis, bacteria (M00364)
Histidine biosynthesis, PRPP => histidine (M00026)
Ornithine biosynthesis, glutamate => ornithine (M00028)
Thiamine biosynthesis, prokaryotes, AIR (+ DXP/tyrosine) => TMP/TPP (M00127)
De novo purine biosynthesis, PRPP + glutamine => IMP (M00048)
Adenine ribonucleotide biosynthesis, IMP => ADP,ATP (M00049)
Guanine ribonucleotide biosynthesis, IMP => GDP,GTP (M00050)
De novo pyrimidine biosynthesis, glutamine (+ PRPP) => UMP (M00051)
Pyrimidine ribonucleotide biosynthesis, UMP => UDP/UTP,CDP/CTP (M00052)
Deoxyribonucleotide biosynthesis, ADP/GDP/CDP/UDP => dATP/dGTP/dCTP/dUTP (M00053)
beta-Oxidation, acyl-CoA synthesis (M00086)
Polyamine biosynthesis, arginine => agmatine => putrescine => spermidine (M00133)
KDO2-lipid A biosynthesis, Raetz pathway, LpxL-LpxM type (M00060)
Glucuronate degradation, glucuronate => pyruvate + glyceraldehyde-3P (M00061)
CMP-KDO biosynthesis, ribulose-5P => CMP-KDO (M00063)
ADP-LDmanHep biosynthesis, sedoheptulose-7P => ADP-LDmanHep (M00064)
Histidine degradation, histidine => N-formiminoglutamate => glutamate (M00045)
NADH:quinone oxidoreductase, prokaryotes (M00144)
Succinate dehydrogenase, prokaryotes (M00149)
Citrate cycle, first carbon oxidation, oxaloacetate => 2-oxoglutarate (M00010)
Citrate cycle, second carbon oxidation, 2-oxoglutarate => oxaloacetate (M00011)
Glyoxylate cycle (M00012)
Glycolysis, core module involving three-carbon compounds (M00002)
Gluconeogenesis, oxaloacetate => fructose-6P (M00003)
Pentose phosphate pathway (Pentose phosphate cycle) (M00004)
PRPP biosynthesis, ribose-5P => PRPP (M00005)
Pentose phosphate pathway, oxidative phase, glucose-6P => ribulose-5P (M00006)
Glycolysis (Embden-Meyerhof pathway), glucose => pyruvate (M00001)
NAD biosynthesis, aspartate => quinolinate => NAD (M00115)
Menaquinone biosynthesis, chorismate (+ polyprenyl-PP) => menaquinol (M00116)
Ubiquinone biosynthesis, prokaryotes, chorismate (+ polyprenyl-PP) => ubiquinol (M00117)
Glutathione biosynthesis, glutamate => glutathione (M00118)
Pantothenate biosynthesis, valine/L-aspartate => pantothenate (M00119)
Pentose phosphate pathway, non-oxidative phase, fructose-6P => ribose-5P (M00007)
Entner-Doudoroff pathway, glucose-6P => glyceraldehyde-3P + pyruvate (M00008)
Citrate cycle (TCA cycle, Krebs cycle) (M00009)
Proline biosynthesis, glutamate => proline (M00015)
Lysine biosynthesis, succinyl-DAP pathway, aspartate => lysine (M00016)
Methionine biosynthesis, aspartate => homoserine => methionine (M00017)
Threonine biosynthesis, aspartate => homoserine => threonine (M00018)
Coenzyme A biosynthesis, pantothenate => CoA (M00120)
Heme biosynthesis, plants and bacteria, glutamate => heme (M00121)
Cobalamin biosynthesis, cobyrinate a,c-diamide => cobalamin (M00122)
Biotin biosynthesis, pimeloyl-ACP/CoA => biotin (M00123)
Pyridoxal phosphate biosynthesis, erythrose-4P => pyridoxal-P (M00124)
C5 isoprenoid biosynthesis, non-mevalonate pathway (M00096)
Assimilatory sulfate reduction, sulfate => H2S (M00176)
Homoprotocatechuate degradation, homoprotocatechuate => 2-oxohept-3-enedioate (M00533)
UDP-Glc biosynthesis, Glc => UDP-Glc (M00549)
Ascorbate degradation, ascorbate => D-xylulose-5P (M00550)
Galactonate degradation, De Ley-Doudoroff pathway, galactonate => glycerate-3P (M00552)
Glycine cleavage system (M00621)
Galactose degradation, Leloir pathway, galactose => alpha-D-glucose-1P (M00632)
Und-P-alpha-L-Ara4N biosynthesis, UDP-Glc => UDP-L-Ara4FN => Und-P-alpha-L-Ara4N (M00761)
Cytochrome o ubiquinol oxidase (M00417)
UDP-Gal biosynthesis, Gal => UDP-Gal (M00554)
Dissimilatory nitrate reduction, nitrate => ammonia (M00530)
Trehalose biosynthesis, D-glucose-1P => trehalose (M00565)
Isoleucine biosynthesis, threonine => 2-oxobutanoate => isoleucine (M00570)
Pimeloyl-ACP biosynthesis, BioC-BioH pathway, malonyl-ACP => pimeloyl-ACP (M00572)
F-type ATPase, prokaryotes and chloroplasts (M00157)
Phosphate acetyltransferase-acetate kinase pathway, acetyl-CoA => acetate (M00579)
Leucine biosynthesis, 2-oxoisovalerate => 2-oxoisocaproate (M00432)
Fatty acid biosynthesis, initiation (M00082)
Fatty acid biosynthesis, elongation (M00083)
CAM (Crassulacean acid metabolism), dark (M00168)
Pyruvate oxidation, pyruvate => acetyl-CoA (M00307)
beta-Oxidation (M00087)
Phosphatidylethanolamine (PE) biosynthesis, PA => PS => PE (M00093)
Arginine biosynthesis, ornithine => arginine (M00844)
Siroheme biosynthesis, glutamyl-tRNA => siroheme (M00846)
Glycogen degradation, glycogen => glucose-6P (M00855)
Glycogen biosynthesis, glucose-1P => glycogen/starch (M00854)
Arginine succinyltransferase pathway, arginine => glutamate (M00879)
Lipoic acid biosynthesis, plants and bacteria, octanoyl-ACP => dihydrolipoyl-E2/H (M00881)
Molybdenum cofactor biosynthesis, GTP => molybdenum cofactor (M00880)
Pyrimidine deoxyribonucleotide biosynthesis, UDP => dTTP (M00938)
Proline degradation, proline => glutamate (M00970)
Lysine degradation, bacteria, L-lysine => succinate (M00956)
UDP-GlcNAc biosynthesis, prokaryotes, Fru-6P => UDP-GlcNAc (M00909)
Thiamine salvage pathway, HMP/HET => TMP (M00899)
Ubiquinone biosynthesis, O2-independent, prokaryotes, chorismate (+ polyprenyl-PP) => ubiquinol (M00989)
UDP-MurNAc biosynthesis, Fru-6P => UDP-MurNAc (M00995)
GDP-L-Fuc biosynthesis, GDP-Man => GDP-L-Fuc (M01016)
PreQ1 biosynthesis, GTP => 7-Aminomethyl-7-deazaguanine (M00988)
Sulfoquinovose degradation, sulfoglycolytic Embden-Meyerhof pathway, beta-sulfoquinovose => (S)-DHPS (M01049)
UDP-ManNAcA biosynthesis, UDP-GlcNAc => UDP-ManNAcA (M01014)
dTDP-D-Fuc4NAc biosynthesis, Glc-1P => dTDP-D-Fuc4NAc (M01025)
Methylcitrate cycle (M00982)
GDP-Man biosynthesis, Fru-6P => GDP-Man (M01000)

[Related pathways]
Glycolysis / Gluconeogenesis; Citrate cycle (TCA cycle); Pentose phosphate pathway; Pentose and glucuronate interconversions; Fructose and mannose metabolism; Galactose metabolism; Ascorbate and aldarate metabolism; Fatty acid biosynthesis; Fatty acid degradation; Ubiquinone and other terpenoid-quinone biosynthesis; Oxidative phosphorylation; Arginine biosynthesis; Purine metabolism; Pyrimidine metabolism; Alanine, aspartate and glutamate metabolism; Glycine, serine and threonine metabolism; Monobactam biosynthesis; Cysteine and methionine metabolism; Valine, leucine and isoleucine degradation; Valine, leucine and isoleucine biosynthesis; Lysine biosynthesis; Lysine degradation; Arginine and proline metabolism; Carbapenem biosynthesis; Histidine metabolism; Tyrosine metabolism; Phenylalanine metabolism; Chlorocyclohexane and chlorobenzene degradation; Benzoate degradation; Fluorobenzoate degradation; Tryptophan metabolism; Phenylalanine, tyrosine and tryptophan biosynthesis; Novobiocin biosynthesis; beta-Alanine metabolism; Taurine and hypotaurine metabolism; Phosphonate and phosphinate metabolism; Selenocompound metabolism; Cyanoamino acid metabolism; D-Amino acid metabolism; Glutathione metabolism; Starch and sucrose metabolism; Amino sugar and nucleotide sugar metabolism; Streptomycin biosynthesis; Polyketide sugar unit biosynthesis; Acarbose and validamycin biosynthesis; Lipopolysaccharide biosynthesis; O-Antigen nucleotide sugar biosynthesis; O-Antigen repeat unit biosynthesis; Exopolysaccharide biosynthesis; Peptidoglycan biosynthesis; Teichoic acid biosynthesis; Glycerolipid metabolism; Inositol phosphate metabolism; Glycerophospholipid metabolism; Ether lipid metabolism; alpha-Linolenic acid metabolism; Sphingolipid metabolism; Pyruvate metabolism; Toluene degradation; Chloroalkane and chloroalkene degradation; Naphthalene degradation; Aminobenzoate degradation; Glyoxylate and dicarboxylate metabolism; Nitrotoluene degradation; Propanoate metabolism; Styrene degradation; Butanoate metabolism; C5-Branched dibasic acid metabolism; One carbon pool by folate; Methane metabolism; Carbon fixation by Calvin cycle; Other carbon fixation pathways; Thiamine metabolism; Riboflavin metabolism; Vitamin B6 metabolism; Nicotinate and nicotinamide metabolism; Pantothenate and CoA biosynthesis; Biotin metabolism; Lipoic acid metabolism; Folate biosynthesis; Porphyrin metabolism; Terpenoid backbone biosynthesis; Pinene, camphor and geraniol degradation; Nitrogen metabolism; Sulfur metabolism; Caprolactam degradation; Degradation of flavonoids; Biosynthesis of various plant secondary metabolites; Biosynthesis of unsaturated fatty acids; Biosynthesis of siderophore group nonribosomal peptides
